Lactobacillus xiangfangensis strain LMG 26013 (Tjmoutinho/Lactobacillus): Phenylalanine metabolism
Organism: Lactiplantibacillus xiangfangensis
3 reactions and 4 genes.
The model file names no subsystems; reactions are grouped by the subsystem or pathway that their identifiers have in BiGG, VMH, KEGG or MetaCyc, so a group may be only a fragment of its pathway.

1. 2-phenylacetamide amidohydrolase, EC 3.5.1.4
   H2O + H+ + 2-Phenylacetamide <-> NH3 + PACT  (cytosol)
   Genes: 942150_._3_._peg_._2802

2. acetaldehyde:NAD+ oxidoreductase (CoA-acetylating), EC 1.2.1.10
   NAD + CoA + Acetaldehyde <-> NADH + Acetyl-CoA + H+  (cytosol)
   Genes: 942150_._3_._peg_._2021 or 942150_._3_._peg_._2755

3. L-Phenylalanine:2-oxoglutarate aminotransferase, EC 2.6.1.1, 2.6.1.5, 2.6.1.57
   2-Oxoglutarate + L-Phenylalanine <-> L-Glutamate + Phenylpyruvate  (cytosol)
   Genes: 942150_._3_._peg_._1579